One subsystem of SRR9205781.asm1 (Gibbons-Lab/2021_microbiome_course_data), a genome-scale metabolic model of an organism or community that the file does not name: 10 reactions and 6 genes.
The model file names no subsystems; reactions are grouped by the subsystem or pathway that their identifiers have in BiGG, VMH, KEGG or MetaCyc, so a group may be only a fragment of its pathway.

- L-Arginine [extracellular space] + ATP [cytosol] + H2O [cytosol] → ADP [cytosol] + L-Arginine [cytosol] + H+ [cytosol] + Phosphate [cytosol]. L-arginine transport via ABC system (EC 3.6.3.21), encoded by k141_23_14 or k141_48_138 or k141_60_107.
- L-Asparagine [extracellular space] + ATP [cytosol] + H2O [cytosol] → ADP [cytosol] + L-Asparagine [cytosol] + H+ [cytosol] + Phosphate [cytosol]. L-asparagine transport via ABC system, encoded by k141_23_14 or k141_48_138 or k141_60_107.
- ATP [cytosol] + Glycine [extracellular space] + H2O [cytosol] → ADP [cytosol] + Glycine [cytosol] + H+ [cytosol] + Phosphate [cytosol]. Glycine transport via ABC system, encoded by k141_23_14 or k141_48_138 or k141_60_107.
- ATP [cytosol] + H2O [cytosol] + L-Lysine [extracellular space] → ADP [cytosol] + H+ [cytosol] + L-Lysine [cytosol] + Phosphate [cytosol]. L-lysine transport via ABC system (EC 3.6.3.21), encoded by k141_23_14 or k141_48_138 or k141_60_107.
- ATP [cytosol] + H2O [cytosol] + Sodium [extracellular space] → ADP [cytosol] + H+ [cytosol] + Sodium [cytosol] + Phosphate [cytosol]. NAabc, encoded by k141_126_31 or k141_48_90.
- ATP [cytosol] + H2O [cytosol] + L-Phenylalanine [extracellular space] → ADP [cytosol] + H+ [cytosol] + L-Phenylalanine [cytosol] + Phosphate [cytosol]. PHEabc, encoded by k141_23_14 or k141_48_138 or k141_60_107.
- ATP [cytosol] + H2O [cytosol] + L-Serine [extracellular space] → ADP [cytosol] + H+ [cytosol] + Phosphate [cytosol] + L-Serine [cytosol]. L-serine transport via ABC system, encoded by k141_23_14 or k141_48_138 or k141_60_107.
- ATP [cytosol] + H2O [cytosol] + L-Threonine [extracellular space] → ADP [cytosol] + H+ [cytosol] + Phosphate [cytosol] + L-Threonine [cytosol]. L-threonine transport via ABC system, encoded by k141_23_14 or k141_48_138 or k141_60_107 or k141_73_115.
- ATP [cytosol] + H2O [cytosol] + L-Tryptophan [extracellular space] → ADP [cytosol] + H+ [cytosol] + Phosphate [cytosol] + L-Tryptophan [cytosol]. TRPabc, encoded by k141_23_14 or k141_48_138 or k141_60_107.
- ATP [cytosol] + H2O [cytosol] + L-Tyrosine [extracellular space] → ADP [cytosol] + H+ [cytosol] + Phosphate [cytosol] + L-Tyrosine [cytosol]. TYRabc, encoded by k141_23_14 or k141_48_138 or k141_60_107.

Subsystem: ATP-driven transport